1391726.3 (emmamglass/PATHGENN): Cysteine and methionine metabolism
Organism: Helicobacter pylori 26695-1
19 reactions and 25 genes.
The model file names no subsystems; reactions are grouped by the subsystem or pathway that their identifiers have in BiGG, VMH, KEGG or MetaCyc, so a group may be only a fragment of its pathway.
Gene identifiers with a prefix, such as hpy:HP1210, appear to be sequence matches in KEGG and can belong to other species.

- Acetyl-CoA + L-Serine ⇌ CoA + O-Acetyl-L-serine in the cytosol. Serine Acetyltransferase (EC 2.3.1.30), encoded by hpy:HP1210.
- H2S + O-Acetyl-L-serine → Acetate + L-Cysteine in the cytosol. Cysteine Synthase (EC 2.5.1.47, 2.5.1.65), encoded by hpy:HP0107.
- Mercaptopyruvate + L-Glutamate ⇌ 2-Oxoglutarate + L-Cysteine in the cytosol. CGT (EC 2.6.1.1, 2.6.1.3), encoded by hpy:HP0672.
- 4-methylthio 2-oxobutyrate + L-Glutamate ⇌ 2-Oxoglutarate + L-Methionine in the cytosol. 2-keto-4-methylthiobutyrate transamination (EC 2.6.1.5, 2.6.1.57), encoded by mdv:C5Q96_00430.
- L-Cysteate + 2-Oxoglutarate ⇌ 3-Sulfopyruvate + L-Glutamate in the cytosol. L-Cysteate:2-oxoglutarate aminotransferase (EC 2.6.1.1), encoded by hpy:HP0672.
- 3-Sulfinoalanine + 2-Oxoglutarate ⇌ 3-Sulfinopyruvate + L-Glutamate in the cytosol. 3-Sulfino-L-Alanine:2-Oxoglutarate Aminotransferase (EC 2.6.1.1), encoded by hpy:HP0672.
- Homocysteine + 5-Methyltetrahydrofolate ⇌ L-Methionine + Tetrahydrofolate in the cytosol. 5-Methyltetrahydrofolate:L-homocysteine S-methyltransferase (EC 2.1.1.13), encoded by daa:AKL17_2636.
- H2O + ATP + L-Methionine → Phosphate + PPi + S-Adenosyl-L-methionine + H+ in the cytosol. Methionine Adenosyltransferase (EC 2.5.1.6), encoded by hpy:HP0197.
- DNA cytosine + S-Adenosyl-L-methionine ⇌ DNA 5-methylcytosine + S-Adenosyl-homocysteine + H+ in the cytosol. DNA (cytosine-5-)-methyltransferase (EC 2.1.1.37), encoded by cis:CINS_0044 or hey:MWE_0082 or ank:AnaeK_3948 or leq:BCB68_09495 or hhp:HPSH112_02575 or heo:C694_02485 or hpy:HP1121 or sgq:SGLAD_v1c04160 or hcn:HPB14_00245 or hpy:HP0051 or hpy:HP0054 or gle:CJD39_08640 or mbh:MMB_0688.
- H2O + S-Adenosyl-homocysteine ⇌ S-Ribosylhomocysteine + Adenine in the cytosol. S-Adenosyl-L-homocysteine homocysteinylribohydrolase (EC 3.2.2.9), encoded by hpy:HP0089.
- H2O + 5-Methylthioadenosine ⇌ 5-Methylthio-D-ribose + Adenine in the cytosol. 5'-methylthioadenosine nucleosidase (EC 3.2.2.16, 3.2.2.9), encoded by hpy:HP0089.
- S-Ribosylhomocysteine → N-(3-Oxododecanoyl)homoserine lactone + Homocysteine in the cytosol. S-(5-deoxy-D-ribos-5-yl)-L-homocysteine homocysteine-lyase[(4S)-4,5-dihydroxypentan-2,3-dione-forming] (EC 4.4.1.21), encoded by heo:C694_00520.
- H2O + L-Cysteine → NH3 + Pyruvate + H+ + H2S in the cytosol. L-Cysteine Hydrogen-Sulfide-Lyase (Deaminating; Pyruvate-Forming) (EC 4.1.99.1, 4.4.1.1, 4.4.1.28), encoded by hpy:HP0106.
- L-Cystine + H2O ⇌ Thiocysteine + NH3 + Pyruvate in the cytosol. L-Cystine L-Cysteine-Lyase (Deaminating) (EC 4.4.1.1, 4.4.1.8), encoded by hpy:HP0106.
- L-Serine ⇌ Dehydroalanine + H2O in the cytosol. L-Serine hydro-lyase (deaminating) (EC 4.3.1.17), encoded by hpy:HP0132.
- methylthioribose-1-phosphate ⇌ methylthioribulose-1-phosphate in the cytosol. 5-Methylthio-5-deoxy-D-ribose-1-phosphate ketol-isomerase (EC 5.3.1.23), encoded by aae:aq_2114.
- (2R)-2-azaniumyl-4-{[(2R)-2-azaniumyl-2-carboxylatoethyl]sulfanyl}butanoate + H2O → NH3 + Pyruvate + Homocysteine in the cytosol. Beta-cystathionase (EC 4.4.1.8), encoded by hpy:HP0106.
- S-Adenosylmethioninamine + Putrescine ⇌ H+ + 5-Methylthioadenosine + Spermidine in the cytosol. Putrescine Aminopropyltransferase (EC 2.5.1.16), encoded by hpy:HP0832.
- Spermine + H+ + 5-Methylthioadenosine ⇌ Spermidine + S-Adenosylmethioninamine in the cytosol. S-Adenosylmethioninamine:Spermidine 3-Aminopropyltransferase (EC 2.5.1.16, 2.5.1.22), encoded by hpy:HP0832.

Genes: daa:AKL17_2636, cis:CINS_0044, hey:MWE_0082, ank:AnaeK_3948, leq:BCB68_09495, hhp:HPSH112_02575, heo:C694_02485, hpy:HP1121, sgq:SGLAD_v1c04160, hcn:HPB14_00245, hpy:HP0051, hpy:HP0054, gle:CJD39_08640, mbh:MMB_0688, hpy:HP0107, mdv:C5Q96_00430, hpy:HP0197, hpy:HP1210, hpy:HP0132, aae:aq_2114, hpy:HP0672, hpy:HP0089, hpy:HP0832, heo:C694_00520, hpy:HP0106